Two-component system - Ochrobactrum sp. BTU1
KEGG pathway occ02020
Organism: Ochrobactrum sp. BTU1 (Prokaryotes > Bacteria > Alphaproteobacteria > Ochrobactrum)
Projected from a reference pathway through KEGG orthologs, so not all of it need apply to this organism.
Only part of this genome's gene assignments is listed here.
Class: Environmental Information Processing > Signal transduction

[Interactions and regulation (reference wiring, genes placed by orthology)]
* Orthophosphate is linked to KMS41_01455 [phoR] (relation type not given).
* KMS41_01455 [phoR] activates phoB by phosphorylation.
* phoB induces expression of KMS41_18950 [ALP].
* ntrC induces expression of KMS41_13225 [glnA]/KMS41_26310 [glnA].
* Succinate/(S)-Malate/L-Aspartate is linked to KMS41_13530 [dctB] (relation type not given).

[Genes]
* narH (KMS41_18705): nitrate reductase / nitrite oxidoreductase, beta subunit [K00371; EC 1.7.5.1, 1.7.99.-]
* narI (KMS41_18695): nitrate reductase gamma subunit [K00374; EC 1.7.5.1, 1.7.99.-]
* ccoN (KMS41_01800): cytochrome c oxidase cbb3-type subunit I [K00404; EC 7.1.1.9]
* ccoO (KMS41_01795): cytochrome c oxidase cbb3-type subunit II [K00405]
* ccoP (KMS41_01785): cytochrome c oxidase cbb3-type subunit III [K00406]
* petA (KMS41_07675): ubiquinol-cytochrome c reductase iron-sulfur subunit [K00411; EC 7.1.1.8]
* cydX (KMS41_14840): cytochrome bd-I ubiquinol oxidase subunit X [K00424; EC 7.1.1.7]
* cydB (KMS41_14845): cytochrome bd ubiquinol oxidase subunit II [K00426; EC 7.1.1.7]
* KMS41_08280: acetyl-CoA C-acyltransferase [K00626; EC 2.3.1.9]
* bktB (KMS41_22840): beta-ketothiolase BktB [K00626; EC 2.3.1.9]
* KMS41_18950: alkaline phosphatase [K01077; EC 3.1.3.1]
* KMS41_26775: glutaminase [K01425; EC 3.5.1.2]
* kdpA (KMS41_11495): potassium-transporting ATPase potassium-binding subunit [K01546]
* kdpB (KMS41_11490): potassium-transporting ATPase ATP-binding subunit [K01547; EC 7.2.2.6]
* kdpC (KMS41_11485): potassium-transporting ATPase KdpC subunit [K01548]
* KMS41_13225: glutamine synthetase family protein [K01915; EC 6.3.1.2]
* KMS41_26310: glutamine synthetase beta-grasp domain-containing protein [K01915; EC 6.3.1.2]
* dnaA (KMS41_00005): chromosomal replication initiator protein [K02313]
* motA (KMS41_12665): chemotaxis protein MotA [K02556]
* rpoN (KMS41_00790): RNA polymerase sigma-54 factor [K03092]
* KMS41_25510: chemotaxis protein CheB [K03412; EC 3.1.1.61, 3.5.1.44]
* uraH (KMS41_01705): 5-hydroxyisourate hydrolase [K07127; EC 3.5.2.17]
* uraH (KMS41_02630): 5-hydroxyisourate hydrolase [K07127; EC 3.5.2.17]
* msrP (KMS41_08460): methionine sulfoxide reductase catalytic subunit [K07147; EC 1.8.-.-]
* KMS41_21000: FecR family protein [K07165]
* KMS41_01455: PAS domain-containing protein [K07636; EC 2.7.13.3]
* phoB (KMS41_11260): two-component system, OmpR family, phosphate regulon response regulator PhoB [K07657]
* ntrC (KMS41_05585): two-component system, NtrC family, nitrogen regulation response regulator GlnG [K07712]
* KMS41_02960: PAS-domain containing protein [K07716; EC 2.7.13.3]
* KMS41_13530: GHKL domain-containing protein [K10125; EC 2.7.13.3]
* KMS41_04520: TolC family outer membrane protein [K12340]
* KMS41_04910: response regulator [K13587; EC 2.7.13.3]
* mprF (KMS41_13940): phosphatidylglycerol lysyltransferase [K14205; EC 2.3.2.3]
* msrQ (KMS41_08465): methionine sulfoxide reductase heme-binding subunit [K17247]
